Lreu_LR8 (Lactobacillus_reuteri_MM41A_GEM): Glycerolipid metabolism
Organism: Limosilactobacillus reuteri
3 reactions and 9 genes.
The model file names no subsystems; reactions are grouped by the subsystem or pathway that their identifiers have in BiGG, VMH, KEGG or MetaCyc, so a group may be only a fragment of its pathway.

1. alcohol dehydrogenase (D-glyceraldehyde to glycerol, NADP), EC 1.1.1.2, 1.1.1.21, 1.1.1.372
   D-Glyceraldehyde + H+ + NADPH <=> Glycerol + NADP+  (cytosol)
   Genes: DKZ34_07820

2. glycerol dehydratase, EC 4.2.1.30
   Glycerol [cytosol] <=> 3_Hydroxypropanal [default] + H2O [cytosol]
   Genes: DKZ34_03730 or DKZ34_03710 or DKZ34_03750 or DKZ34_03725 or DKZ34_03745 or DKZ34_03735 or DKZ34_03740

3. aldehyde dehydrogenase (D-glyceraldehyde, NAD), EC 1.2.1.3
   D-Glyceraldehyde + H2O + NAD+ => (R)-Glycerate + 2 H+ + NADH  (cytosol)
   Genes: DKZ34_02795

Genes: DKZ34_07820, DKZ34_02795, DKZ34_03730, DKZ34_03710, DKZ34_03750, DKZ34_03725, DKZ34_03745, DKZ34_03735, DKZ34_03740